Cysteine and methionine metabolism in Thermogladius cellulolyticus (strain 1633)
Subsystem of Path2Models BMID000000142268, a genome-scale metabolic model of Thermogladius cellulolyticus (strain 1633). It holds 21 reactions and 15 genes.
The model assigns no subsystems; reactions are grouped by the KEGG pathway of their KEGG reaction, so a group may be only a fragment of its pathway. Arrows are two-way because the pipeline did not curate directions.

1. ATP:L-aspartate 4-phosphotransferase, EC 2.7.2.4
   ATP + L-aspartate(1-) ⇌ 4-phosphonato-L-aspartic acid(2-) + ADP  (intracellular)
   Genes: TCELL_RS04075 [TCELL_0781]

2. L-Aspartate-4-semialdehyde:NADP+ oxidoreductase (phosphorylating), EC 1.2.1.11
   H(+) + 4-phosphonato-L-aspartic acid(2-) + NADPH ⇌ L-aspartate 4-semialdehyde + NADP(+) + phosphate  (intracellular)
   Genes: asd [TCELL_0780]

3. L-Homoserine:NAD+ oxidoreductase, EC 1.1.1.3
   H(+) + NADH(2-) + L-aspartate 4-semialdehyde ⇌ L-homoserine zwitterion + NAD(+)  (intracellular)
   Genes: TCELL_RS04080 [TCELL_0782]

4. L-homoserine:NADP+ oxidoreductase, EC 1.1.1.3
   H(+) + L-aspartate 4-semialdehyde + NADPH ⇌ L-homoserine zwitterion + NADP(+)  (intracellular)
   Genes: TCELL_RS04080 [TCELL_0782]

5. 5-Methylthio-5-deoxy-D-ribose-1-phosphate ketol-isomerase, EC 5.3.1.23
   S-methyl-5-thio-alpha-D-ribose 1-phosphate(2-) ⇌ S-methyl-5-thio-D-ribulose 1-phosphate(2-)  (intracellular)
   Genes: mtnA [TCELL_0301]

6. S-methyl-5'-thioadenosine:phosphate S-methyl-5-thio-alpha-D-ribosyl-transferase, EC 2.4.2.28
   adenine + S-methyl-5-thio-alpha-D-ribose 1-phosphate(2-) ⇌ 5'-S-methyl-5'-thioadenosine + phosphate  (intracellular)
   Genes: TCELL_RS02530 [TCELL_0485] or TCELL_RS05985 [TCELL_1167] or TCELL_RS06765 [TCELL_1319]

7. S-adenosylmethioninamine:putrescine 3-aminopropyltransferase, EC 2.5.1.16
   H(+) + spermidine(3+) + 5'-S-methyl-5'-thioadenosine ⇌ putrescine + S-adenosylmethioninaminium  (intracellular)
   Genes: TCELL_RS04810 [TCELL_0927]

8. S-adenosyl-L-methionine carboxy-lyase [(5-deoxy-5-adenosyl)(3-aminopropyl)methylsulfonium-forming], EC 4.1.1.50
   H(+) + S-adenosyl-L-methionine ⇌ CO(2) + S-adenosylmethioninaminium  (intracellular)
   Genes: speD [TCELL_1239]

9. S-adenosylmethioninamine:spermidine 3-aminopropyltransferase, EC 2.5.1.16, 2.5.1.22
   H(+) + 5'-S-methyl-5'-thioadenosine + spermine(4+) ⇌ spermidine(3+) + S-adenosylmethioninaminium  (intracellular)
   Genes: TCELL_RS04810 [TCELL_0927]

10. S-Adenosyl-L-homocysteine hydrolase, EC 3.3.1.1
   S-adenosyl-L-homocysteine + H2O ⇌ homocysteine zwitterion + adenosine  (intracellular)
   Genes: ahcY [TCELL_0269]

11. 5-Methyltetrahydropteroyltri-L-glutamate:L-homocysteine S-methyltransferase, EC 2.1.1.14
   homocysteine zwitterion + 5-methyltetrahydropteroyltri-L-glutamate(4-) ⇌ tetrahydropteroyltri-L-glutamate(4-) + L-methionine zwitterion  (intracellular)
   Genes: TCELL_RS03630 [TCELL_0691]

12. ATP:L-methionine S-adenosyltransferase, EC 2.5.1.6
   H2O + ATP + L-methionine zwitterion ⇌ diphosphate(3-) + S-adenosyl-L-methionine + phosphate  (intracellular)
   Genes: TCELL_RS00115 [TCELL_0021]

13. S-Adenosyl-L-methionine:DNA (cytosine-5-)-methyltransferase, EC 2.1.1.37
   H(+) + a DNA 5-methylcytosine + S-adenosyl-L-homocysteine ⇌ DNA-Cytosines + S-adenosyl-L-methionine  (intracellular)
   Genes: TCELL_RS01430 [TCELL_0273]

14. S-Adenosyl-L-methionine:L-homocysteine S-methyltransferase, EC 2.1.1.-, 2.1.1.10
   H(+) + S-adenosyl-L-homocysteine + L-methionine zwitterion ⇌ homocysteine zwitterion + S-adenosyl-L-methionine  (intracellular)
   Genes: TCELL_RS03630 [TCELL_0691]

15. 5-Methyltetrahydrofolate:L-homocysteine S-methyltransferase, EC 2.1.1.13, 2.1.1.14
   L-methionine zwitterion + (6S)-5,6,7,8-tetrahydrofolate ⇌ homocysteine zwitterion + 5-methyltetrahydrofolate(2-)  (intracellular)
   Genes: TCELL_RS03630 [TCELL_0691]

16. Trimethylaminoacetate:L-homosysteine S-methyltransferase, EC 2.1.1.5
   homocysteine zwitterion + betaine ⇌ N,N-dimethylglycine zwitterion + L-methionine zwitterion  (intracellular)
   Genes: TCELL_RS03630 [TCELL_0691]

17. O3-acetyl-L-serine:hydrogen-sulfide 2-amino-2-carboxyethyltransferase, EC 2.5.1.47, 2.5.1.49, 2.5.1.65, 4.2.99.8
   acetate + L-cysteine zwitterion ⇌ O-acetyl-L-serine zwitterion + hydrogen sulfide  (intracellular)
   Genes: TCELL_RS03430 [TCELL_0652]

18. L-cysteate:2-oxoglutarate aminotransferase, EC 2.6.1.1
   2-oxoglutarate + L-cysteate(1-) ⇌ 3-sulfonatopyruvate(2-) + L-glutamate  (intracellular)
   Genes: TCELL_RS05535 [TCELL_1077]

19. 3-sulfino-L-alanine:2-oxoglutarate aminotransferase, EC 2.6.1.-, 2.6.1.1
   2-oxoglutarate + 3-sulfino-L-alanine ⇌ 3-sulfinyl-pyruvate + L-glutamate  (intracellular)
   Genes: TCELL_RS05535 [TCELL_1077]

20. L-Cysteine:2-oxoglutarate aminotransferase, EC 2.6.1.1, 2.6.1.3
   2-oxoglutarate + L-cysteine zwitterion ⇌ 3-mercaptopyruvate + L-glutamate  (intracellular)
   Genes: TCELL_RS05535 [TCELL_1077]

21. L-cysteine:2-oxoglutarate aminotransferase, EC 2.6.1.1
   2-oxoglutarate + L-cysteine zwitterion ⇌ 3-mercaptopyruvate + glutamate(1-)  (intracellular)
   Genes: TCELL_RS05535 [TCELL_1077]